One subsystem of Generic genome-scale metabolic model of Homo sapiens (QuantitativeBiology/ai-hackathon-humangem), a genome-scale metabolic model of Homo sapiens: 10 reactions and 3 genes.

1. 3- (4-Hydroxyphenyl-)Lactate Formation
   4-hydroxyphenylpyruvate + H+ + NADH -> 4-hydroxyphenyllactate + NAD+  (mitochondria)
   Evidence: PMID 11583838, 12232327

2. 4-Hydroxycinnamate Formation
   4-hydroxyphenyllactate -> 4-coumarate + H2O  (mitochondria)
   Evidence: PMID 11583838, 12232327

3. P-coumaroyl-CoA formation, EC 6.2.1.12
   4-coumarate + ATP + CoA -> 4-coumaroyl-CoA + AMP + PPi  (mitochondria)
   Evidence: PMID 11583838, 12232327

4. 4-hydroxybenzoyl-CoA formation
   4-coumaroyl-CoA + CoA + H2O + NAD+ -> 4-hydroxybenzoyl-CoA + acetyl-CoA + H+ + NADH  (mitochondria)
   Evidence: PMID 11583838, 12232327

5. 4-Hydroxybenzoate Formation
   4-hydroxybenzoyl-CoA + H2O -> 4-hydroxybenzoate + CoA + H+  (mitochondria)
   Evidence: PMID 11583838, 12232327

6. Hydroxylation of 3-Decaprenyl-4-Hydroxybenzoate (NADH)
   3-decaprenyl-4-hydroxybenzoate + H+ + NADH + O2 -> 3,4-dihydroxy-5-all-trans-decaprenylbenzoate + H2O + NAD+  (mitochondria)
   Evidence: PMID 11051212

7. Ubiquinone Biosynthesis Monooxgenase Coq6, EC 1.14.15.-
   2-methoxy-6-(all-trans-decaprenyl)phenol + O2 -> H2O + 2-Decaprenyl-6-Methoxy-1,4-Benzoquinone  (mitochondria)
   Genes: COQ6
   Evidence: PMID 11051212, 1965190, 7380842

8. Ubiquinone Biosynthesis Methyltransferase Coq5
   SAM + 2-Decaprenyl-6-Methoxy-1,4-Benzoquinone -> H+ + SAH + 2-Decaprenyl-6-Methoxy-3-Methyl-1,4-Benzoquinone  (mitochondria)
   Evidence: PMID 10777520, 1965190, 7380842

9. Ubiquinone Biosynthesis Coq7, EC 3.1.1.1
   H+ + NADPH + O2 + 2-Decaprenyl-6-Methoxy-3-Methyl-1,4-Benzoquinone -> H2O + NADP+ + 2-Decaprenyl-5-Hydroxy-6-Methoxy-3-Methyl-1,4-Benzoquinone  (mitochondria)
   Genes: COQ7
   Evidence: PMID 11051212, 1965190, 7380842

10. Methyltransferase Coq3, EC 2.1.1.-
   SAM + 2-Decaprenyl-5-Hydroxy-6-Methoxy-3-Methyl-1,4-Benzoquinone -> H+ + SAH + ubiquinone  (mitochondria)
   Genes: COQ3
   Evidence: PMID 10777520, 11051212, 1965190, 7380842

Subsystem: Ubiquinone synthesis